Cardiolipin Biosynthesis CL(16:1(9Z)/22:5(4Z,7Z,10Z,13Z,16Z)/18:2(9Z,12Z)/22:5(4Z,7Z,10Z,13Z,16Z)) (SMP0078020, PW079036)

Organism: Bos taurus
Category: Metabolic

Summary
Cardiolipin (CL) is an important component of the inner mitochondrial membrane where it constitutes about 20% of the total lipid composition. It is essential for the optimal function of numerous enzymes that are involved in mitochondrial energy metabolism. (Wikipedia) Cardiolipin biosynthesis occurs mainly in the mitochondria, but there also exists an alternative synthesis route for CDP-diacylglycerol that takes place in the endoplasmic reticulum. This second route may supplement this pathway. All membrane-localized enzymes are coloured dark green in the image. First, dihydroxyacetone phosphate (or glycerone phosphate) from glycolysis is used by the cytosolic enzyme glycerol-3-phosphate dehydrogenase [NAD(+)] to synthesize sn-glycerol 3-phosphate. Second, the mitochondrial outer membrane enzyme glycerol-3-phosphate acyltransferase esterifies an acyl-group to the sn-1 position of sn-glycerol 3-phosphate to form 1-acyl-sn-glycerol 3-phosphate (lysophosphatidic acid or LPA). Third, the enzyme 1-acyl-sn-glycerol-3-phosphate acyltransferase converts LPA into phosphatidic acid (PA or 1,2-diacyl-sn-glycerol 3-phosphate) by esterifying an acyl-group to the sn-2 position of the glycerol backbone. PA is then transferred to the inner mitochondrial membrane to continue cardiolipin synthesis. Fourth, magnesium-dependent phosphatidate cytidylyltransferase catalyzes the conversion of PA into CDP-diacylglycerol. Fifth, CDP-diacylglycerol--glycerol-3-phosphate 3-phosphatidyltransferase synthesizes phosphatidylglycerophosphate (PGP). Sixth, phosphatidylglycerophosphatase and protein-tyrosine phosphatase dephosphorylates PGP to form phosphatidylglycerol (PG). Last, cardiolipin synthase catalyzes the synthesis of cardiolipin by transferring a phosphatidyl group from a second CDP-diacylglycerol to PG. It requires a divalent metal cation cofactor.

Steps
1. NADH + Dihydroxyacetone phosphate + Hydrogen Ion => NAD + Glycerol 3-phosphate; catalyst: Glycerol-3-phosphate dehydrogenase [NAD(+)], cytoplasmic (GPD1)
2. Palmitoleyl-CoA + Glycerol 3-phosphate => Coenzyme A + LPA(16:1(9Z)/0:0); catalyst: Dihydroxyacetone phosphate acyltransferase (GNPAT)
3. Osbondoyl-CoA + LPA(16:1(9Z)/0:0) => PA(16:1(9Z)/22:5(4Z,7Z,10Z,13Z,16Z)) + Coenzyme A; catalyst: 1-acyl-sn-glycerol-3-phosphate acyltransferase delta (AGPAT4)
4. Transport: PA(16:1(9Z)/22:5(4Z,7Z,10Z,13Z,16Z)) [Mitochondrial Outer Membrane] => PA(16:1(9Z)/22:5(4Z,7Z,10Z,13Z,16Z)) [Mitochondrial Inner Membrane]
5. PA(16:1(9Z)/22:5(4Z,7Z,10Z,13Z,16Z)) + Cytidine triphosphate => Pyrophosphate + CDP-DG(16:1(9Z)/22:5(4Z,7Z,10Z,13Z,16Z)); catalyst: Phosphatidate cytidylyltransferase 2 (CDS2); EC 2.7.7.41
6. Glycerol 3-phosphate + CDP-DG(16:1(9Z)/22:5(4Z,7Z,10Z,13Z,16Z)) => Cytidine monophosphate + PGP(16:1(9Z)/22:5(4Z,7Z,10Z,13Z,16Z)); catalyst: CDP-diacylglycerol--glycerol-3-phosphate 3-phosphatidyltransferase, mitochondrial (PGS1); EC 2.7.8.5
7. PGP(16:1(9Z)/22:5(4Z,7Z,10Z,13Z,16Z)) + Water => PG(16:1(9Z)/22:5(4Z,7Z,10Z,13Z,16Z)) + Phosphate; catalyst: Protein tyrosine phosphatase, mitochondrial 1 (PTPMT1)
8. CDP-DG(18:2(9Z,12Z)/22:5(4Z,7Z,10Z,13Z,16Z)) + PG(16:1(9Z)/22:5(4Z,7Z,10Z,13Z,16Z)) => Cytidine monophosphate + CL(16:1(9Z)/22:5(4Z,7Z,10Z,13Z,16Z)/18:2(9Z,12Z)/22:5(4Z,7Z,10Z,13Z,16Z)); catalyst: CRLS1 protein (CRLS1)

Linked pathways
Glycolysis via Dihydroxyacetone phosphate

Proteins
Glycerol-3-phosphate dehydrogenase [NAD(+)], cytoplasmic (GPD1, Q5EA88); Phosphatidate cytidylyltransferase 2 (CDS2, A0JNC1); Dihydroxyacetone phosphate acyltransferase (GNPAT, A4IF87); CDP-diacylglycerol--glycerol-3-phosphate 3-phosphatidyltransferase, mitochondrial (PGS1, Q2KJ28); CRLS1 protein (CRLS1, A5PJS7); Protein tyrosine phosphatase, mitochondrial 1 (PTPMT1, Q2NKZ7); 1-acyl-sn-glycerol-3-phosphate acyltransferase delta (AGPAT4, Q5E9R2)

Metabolites
CDP-DG(16:1(9Z)/22:5(4Z,7Z,10Z,13Z,16Z)); CDP-DG(18:2(9Z,12Z)/22:5(4Z,7Z,10Z,13Z,16Z)); CL(16:1(9Z)/22:5(4Z,7Z,10Z,13Z,16Z)/18:2(9Z,12Z)/22:5(4Z,7Z,10Z,13Z,16Z)); Coenzyme A; Cytidine monophosphate; Cytidine triphosphate; Dihydroxyacetone phosphate; Glycerol 3-phosphate; Hydrogen Ion; LPA(16:1(9Z)/0:0); NAD; NADH; Osbondoyl-CoA; PA(16:1(9Z)/22:5(4Z,7Z,10Z,13Z,16Z)); PG(16:1(9Z)/22:5(4Z,7Z,10Z,13Z,16Z)); PGP(16:1(9Z)/22:5(4Z,7Z,10Z,13Z,16Z)); Palmitoleyl-CoA; Phosphate; Pyrophosphate; Water